Sesquiterpenoid and triterpenoid biosynthesis in Lysinibacillus sphaericus (strain C3-41)
Subsystem of Path2Models BMID000000141813, a genome-scale metabolic model of Lysinibacillus sphaericus (strain C3-41). It holds 2 reactions and 1 gene.
The model assigns no subsystems; reactions are grouped by the KEGG pathway of their KEGG reaction, so a group may be only a fragment of its pathway. Arrows are two-way because the pipeline did not curate directions.

1. farnesyl-diphosphate:farnesyl-diphosphate farnesyltransferase (MNXR59177_i), EC 2.5.1.-, 2.5.1.103, 2.5.1.21, 2.5.1.96
   2 Farnesyl diphosphate <-> diphosphate(3-) + presqualene diphosphate  (intracellular)
   Genes: Bsph_2162

2. presqualene-diphosphate diphosphate-lyase (reducing, squalene-forming) (MNXR8602_i), EC 1.3.1.-, 1.3.1.96, 2.5.1.21
   H(+) + presqualene diphosphate + NADPH <-> diphosphate(3-) + squalene + NADP(+)  (intracellular)
   Genes: Bsph_2162